A KEGG organism pathway
Organism: Planctobacterium marinum (Prokaryotes > Bacteria > other Gammaproteobacteria > Planctobacterium)
Projected from a reference pathway through KEGG orthologs, so not all of it need apply to this organism.
Only part of this genome's gene assignments is listed here.

[Reactions]
* 2-Hydroxymuconate <=> gamma-Oxalocrotonate (R03966, EC 5.3.2.6). Catalysed by 4-oxalocrotonate tautomerase: MACH26_40650.
* 2-Hydroxy-5-methyl-cis,cis-muconate <=> 2-Oxo-5-methyl-cis-muconate (R05389, EC 5.3.2.6). Catalysed by 4-oxalocrotonate tautomerase: MACH26_40650.
* 5-Carboxymethyl-2-hydroxymuconate <=> 5-Carboxy-2-oxohept-3-enedioate (R04379, EC 5.3.3.10). Catalysed by 5-carboxymethyl-2-hydroxymuconate isomerase: MACH26_02330.
* Phenol => 4-Hydroxybenzoate. 4-Hydroxybenzoate <=> Phenol + CO2 (R01238, EC 4.1.1.61). Catalysed by flavin prenyltransferase: ubiX (MACH26_36870).
* 1-Hydroxymethylnaphthalene => 1-Naphthaldehyde. 1-Hydroxymethylnaphthalene + NAD+ <=> 1-Naphthaldehyde + NADH + H+ (R06917, EC 1.1.1.1). Catalysed by S-(hydroxymethyl)glutathione dehydrogenase / alcohol dehydrogenase: frmA (MACH26_04880).
* (2-Naphthyl)methanol => 2-Naphthaldehyde. (2-Naphthyl)methanol + NAD+ <=> 2-Naphthaldehyde + NADH + H+ (R06927, EC 1.1.1.1). Catalysed by S-(hydroxymethyl)glutathione dehydrogenase / alcohol dehydrogenase: frmA.

Name of this pathway: Degradation of aromatic compounds - Planctobacterium marinum
KEGG pathway pmaw01220
Class: Pathway map
